Aminoacyl-tRNA biosynthesis in Lactococcus lactis subsp. lactis (strain CV56)
Subsystem of Path2Models BMID000000142706, a genome-scale metabolic model of Lactococcus lactis subsp. lactis (strain CV56). It holds 24 reactions and 25 genes.
The model assigns no subsystems; reactions are grouped by the KEGG pathway of their KEGG reaction, so a group may be only a fragment of its pathway. Arrows are two-way because the pipeline did not curate directions.

1. 10-Formyltetrahydrofolate:L-methionyl-tRNA N-formyltransferase, EC 2.1.2.9
   (6S)-5,6,7,8-tetrahydrofolate + N-formylmethionyl-tRNA(fMet) <-> 10-formyltetrahydrofolate(2-) + Met-tRNA(Met)  (intracellular)
   Genes: CVCAS_1892

2. L-Methionine:tRNAMet ligase (AMP-forming), EC 6.1.1.10
   H(+) + diphosphate(3-) + AMP + Met-tRNA(Met) <-> ATP + L-methionine zwitterion + tRNA(Met)  (intracellular)
   Genes: CVCAS_0756

3. L-Cysteine:tRNA(Cys) ligase (AMP-forming), EC 6.1.1.16
   H(+) + ATP + L-cysteine zwitterion + tRNA(Cys) <-> diphosphate(3-) + AMP + L-cysteinyl-tRNA(Cys)  (intracellular)
   Genes: CVCAS_1788

4. L-Isoleucine:tRNA(Ile) ligase (AMP-forming), EC 6.1.1.5
   H(+) + diphosphate(3-) + AMP + L-isoleucyl-tRNA(Ile) <-> L-isoleucine zwitterion + ATP + tRNA(Ile)  (intracellular)
   Genes: CVCAS_1801

5. L-Asparagine:tRNA(Asn) ligase (AMP-forming), EC 6.1.1.22
   H(+) + diphosphate(3-) + AMP + Asn-tRNA(Asn) <-> L-asparagine zwitterion + ATP + tRNA(Asn)  (intracellular)
   Genes: CVCAS_1763

6. L-Histidine:tRNA(His) ligase (AMP-forming), EC 6.1.1.21
   H(+) + diphosphate(3-) + AMP + L-histidyl-tRNA(His) <-> L-histidine zwitterion + ATP + tRNA(His)  (intracellular)
   Genes: CVCAS_1953

7. L-Phenylalanine:tRNA(Ala) ligase (AMP-forming), EC 6.1.1.20
   H(+) + diphosphate(3-) + AMP + L-phenylalanyl-tRNA(Phe) <-> ATP + tRNA(Phe) + L-phenylalanine  (intracellular)
   Genes: CVCAS_1929 or CVCAS_1930

8. L-Arginine:tRNA(Arg) ligase (AMP-forming), EC 6.1.1.19
   2 H(+) + diphosphate(3-) + AMP + Arg-tRNA(Arg) <-> ATP + L-argininium(1+) + tRNA(Arg)  (intracellular)
   Genes: CVCAS_2025

9. glycine:tRNA(Gly) ligase (AMP-forming), EC 6.1.1.14
   H(+) + diphosphate(3-) + AMP + glycyl-tRNA(Gly) <-> glycine + ATP + tRNA(Gly)  (intracellular)
   Genes: CVCAS_1068 or CVCAS_1069

10. L-Aspartate:tRNA(Asp) ligase (AMP-forming), EC 6.1.1.12, 6.1.1.23
   ATP + L-aspartate(1-) + tRNA(Asp) <-> diphosphate(3-) + AMP + L-aspartyl-tRNA(Asn)  (intracellular)
   Genes: CVCAS_1951

11. Asp-tRNA(Asn):L-glutamine amido-ligase (ADP-forming), EC 6.3.5.6
   H2O + ATP + L-glutamine zwitterion + L-aspartyl-tRNA(Asn) <-> 2 H(+) + ADP + L-glutamate + Asn-tRNA(Asn) + phosphate  (intracellular)
   Genes: CVCAS_0140 or CVCAS_0141 or CVCAS_0142

12. Glu-tRNA(Gln):L-glutamine amido-ligase(ADP-forming), EC 6.3.5.7
   H2O + ATP + L-glutamine zwitterion + L-glutamyl-tRNA(Glu) <-> 2 H(+) + ADP + L-glutamate + Gln-tRNA(Gln) + phosphate  (intracellular)
   Genes: CVCAS_0140 or CVCAS_0141 or CVCAS_0142

13. L-Glutamate:tRNA(Gln) ligase (AMP-forming), EC 6.1.1.24
   H(+) + ATP + tRNA(Gln) + L-glutamate <-> diphosphate(3-) + AMP + L-glutamyl-tRNA(Glu)  (intracellular)
   Genes: CVCAS_2040

14. L-glutamate:tRNA(Glu) ligase (AMP-forming), EC 6.1.1.17, 6.1.1.24
   ATP + L-glutamate + tRNA(Glu) <-> diphosphate(3-) + AMP + L-glutamyl-tRNA(Glu)  (intracellular)
   Genes: CVCAS_2040

15. L-Serine:tRNA(Ser) ligase (AMP-forming), EC 6.1.1.11
   H(+) + diphosphate(3-) + AMP + L-seryl-tRNA(Ser) <-> ATP + L-serine + tRNA(Ser)  (intracellular)
   Genes: CVCAS_1622

16. L-serine:tRNASec ligase (AMP-forming), EC 6.1.1.11
   H(+) + ATP + L-serine + tRNA(Sec) <-> diphosphate(3-) + AMP + L-seryl-tRNA(Sec)  (intracellular)
   Genes: CVCAS_1622

17. L-Valine:tRNAVal ligase (AMP-forming), EC 6.1.1.9
   H(+) + diphosphate(3-) + AMP + L-valyl-tRNA(Val) <-> L-valine zwitterion + ATP + tRNA(Val)  (intracellular)
   Genes: CVCAS_2202

18. L-Alanine:tRNA(Ala) ligase (AMP-forming), EC 6.1.1.7
   H(+) + diphosphate(3-) + AMP + Ala-tRNA(Ala) <-> ATP + L-alanine zwitterion + tRNA(Ala)  (intracellular)
   Genes: CVCAS_1634

19. L-Lysine:tRNALys ligase (AMP-forming), EC 6.1.1.6
   H(+) + ATP + L-lysinium(1+) + MNXM95609 <-> diphosphate(3-) + AMP + L-lysyl-tRNA(Lys)  (intracellular)
   Genes: CVCAS_0356

20. L-Leucine:tRNA(Leu) ligase (AMP-forming), EC 6.1.1.4
   H(+) + diphosphate(3-) + AMP + Leu-tRNA(Leu) <-> L-leucine zwitterion + ATP + tRNA(Leu)  (intracellular)
   Genes: CVCAS_0780

21. L-Threonine:tRNA(Thr) ligase (AMP-forming), EC 6.1.1.3
   H(+) + diphosphate(3-) + AMP + L-threonyl-tRNA(Thr) <-> L-threonine zwitterion + ATP + tRNA(Thr)  (intracellular)
   Genes: CVCAS_1910

22. L-Tryptophan -tRNA(Trp) ligase (AMP-forming), EC 6.1.1.2
   H(+) + diphosphate(3-) + AMP + L-tryptophyl-tRNA(Trp) <-> ATP + tRNA(Trp) + L-tryptophan zwitterion  (intracellular)
   Genes: CVCAS_0063

23. L-Tyrosine:tRNA(Tyr) ligase (AMP-forming), EC 6.1.1.1
   H(+) + diphosphate(3-) + AMP + L-tyrosyl-tRNA(Tyr) <-> ATP + L-tyrosine zwitterion + tRNA(Tyr)  (intracellular)
   Genes: CVCAS_0368

24. L-proline:tRNA(Pro) ligase (AMP-forming), EC 6.1.1.15
   H(+) + diphosphate(3-) + AMP + L-prolyl-tRNA(Pro) <-> L-proline + ATP + tRNA(Pro)  (intracellular)
   Genes: CVCAS_2163

Genes: CVCAS_1892, CVCAS_1801, CVCAS_1763, CVCAS_1953, CVCAS_1929, CVCAS_1930, CVCAS_2025, CVCAS_1788, CVCAS_1068, CVCAS_1069, CVCAS_1951, CVCAS_1622, CVCAS_0756, CVCAS_2202, CVCAS_1634, CVCAS_0356, CVCAS_0780, CVCAS_1910, CVCAS_0063, CVCAS_0368, CVCAS_2163, CVCAS_0140, CVCAS_0141, CVCAS_0142, CVCAS_2040